# Biosynthesis of nucleotide sugars - Corynebacterium resistens
KEGG pathway crd01250
Organism: Corynebacterium resistens (Prokaryotes > Bacteria > Actinomycetota > Corynebacterium)
Derived from the reference map by orthology, which does not show that the pathway is active here.
Class: Pathway map

UDP-MurNAc biosynthesis, Fru-6P => UDP-MurNAc (module M00995, complete in this genome)
1. D-Fructose 6-phosphate => D-Glucosamine 6-phosphate. L-Glutamine + D-Fructose 6-phosphate <=> L-Glutamate + D-Glucosamine 6-phosphate (R00768, EC 2.6.1.16). Catalysed by glutamine---fructose-6-phosphate transaminase (isomerizing): glmS (CRES_1825).
2. D-Glucosamine 6-phosphate => alpha-D-Glucosamine 1-phosphate. alpha-D-Glucosamine 1-phosphate <=> D-Glucosamine 6-phosphate (R02060, EC 5.4.2.10). Catalysed by phosphoglucosamine mutase: CRES_1831.
3. alpha-D-Glucosamine 1-phosphate => N-Acetyl-alpha-D-glucosamine 1-phosphate. Acetyl-CoA + alpha-D-Glucosamine 1-phosphate <=> CoA + N-Acetyl-alpha-D-glucosamine 1-phosphate (R05332, EC 2.3.1.157). Catalysed by bifunctional UDP-N-acetylglucosamine pyrophosphorylase / glucosamine-1-phosphate N-acetyltransferase: glmU (CRES_1628).
4. N-Acetyl-alpha-D-glucosamine 1-phosphate => UDP-N-acetyl-alpha-D-glucosamine. UTP + N-Acetyl-alpha-D-glucosamine 1-phosphate <=> Diphosphate + UDP-N-acetyl-alpha-D-glucosamine (R00416, EC 2.7.7.23). Catalysed by bifunctional UDP-N-acetylglucosamine pyrophosphorylase / glucosamine-1-phosphate N-acetyltransferase: glmU.
5. UDP-N-acetyl-alpha-D-glucosamine => UDP-N-acetyl-3-(1-carboxyvinyl)-D-glucosamine. Phosphoenolpyruvate + UDP-N-acetyl-alpha-D-glucosamine <=> UDP-N-acetyl-3-(1-carboxyvinyl)-D-glucosamine + Orthophosphate (R00660, EC 2.5.1.7). Catalysed by UDP-N-acetylglucosamine 1-carboxyvinyltransferase: murA (CRES_0093).
6. UDP-N-acetyl-3-(1-carboxyvinyl)-D-glucosamine => UDP-N-acetylmuramate. UDP-N-acetylmuramate + NAD+ <=> UDP-N-acetyl-3-(1-carboxyvinyl)-D-glucosamine + NADH + H+ (R03191, EC 1.3.1.98). Catalysed by UDP-N-acetylmuramate dehydrogenase: murB (CRES_1966). Alternatively: UDP-N-acetylmuramate + NADP+ <=> UDP-N-acetyl-3-(1-carboxyvinyl)-D-glucosamine + NADPH + H+ (R03192, EC 1.3.1.98). Catalysed by UDP-N-acetylmuramate dehydrogenase: murB.

UDP-Glc biosynthesis, Glc => UDP-Glc (module M00549, complete in this genome)
1. alpha-D-Glucose => alpha-D-Glucose 6-phosphate. ATP + alpha-D-Glucose <=> ADP + alpha-D-Glucose 6-phosphate (R01786, EC 2.7.1.2). Catalysed by glucokinase: glk (CRES_0770). Alternatively: Polyphosphate + alpha-D-Glucose <=> Polyphosphate + alpha-D-Glucose 6-phosphate (R02189, EC 2.7.1.63). Catalysed by polyphosphate glucokinase: ppgK (CRES_1177).
2. alpha-D-Glucose 6-phosphate => D-Glucose 1-phosphate. D-Glucose 1-phosphate <=> alpha-D-Glucose 6-phosphate (R00959, EC 5.4.2.2). Catalysed by phosphoglucomutase: pgm (CRES_0394).
3. D-Glucose 1-phosphate => UDP-glucose. UTP + D-Glucose 1-phosphate <=> Diphosphate + UDP-glucose (R00289, EC 2.7.7.9). Catalysed by UTP--glucose-1-phosphate uridylyltransferase: galU (CRES_1659).

dTDP-L-Rha biosynthesis, Glc-1P => dTDP-L-Rha (module M00793, complete in this genome)
1. D-Glucose 1-phosphate => dTDP-glucose. dTTP + D-Glucose 1-phosphate <=> Diphosphate + dTDP-glucose (R02328, EC 2.7.7.24). Catalysed by glucose-1-phosphate thymidylyltransferase: rmlA (CRES_1932).
2. dTDP-glucose => dTDP-4-oxo-6-deoxy-D-glucose. dTDP-glucose <=> dTDP-4-oxo-6-deoxy-D-glucose + H2O (R06513, EC 4.2.1.46). Catalysed by dTDP-glucose 4,6-dehydratase: rmlB (CRES_1937).
3. dTDP-4-oxo-6-deoxy-D-glucose <=> dTDP-4-dehydro-beta-L-rhamnose (R06514, EC 5.1.3.13). Catalysed by dTDP-4-dehydrorhamnose 3,5-epimerase: rmlC (CRES_1933).
4. dTDP-4-dehydro-beta-L-rhamnose => dTDP-L-rhamnose. dTDP-L-rhamnose + NADP+ <=> dTDP-4-dehydro-beta-L-rhamnose + NADPH + H+ (R02777, EC 1.1.1.133). Catalysed by dTDP-4-dehydrorhamnose reductase: rlmD (CRES_1735).

GDP-Man biosynthesis, Fru-6P => GDP-Man (module M01000, complete in this genome)
1. D-Fructose 6-phosphate <=> D-Mannose 6-phosphate. D-Mannose 6-phosphate <=> D-Fructose 6-phosphate (R00772, EC 5.3.1.8). Catalysed by mannose-6-phosphate isomerase: manA (CRES_1728).
2. D-Mannose 6-phosphate <=> D-Mannose 1-phosphate (R01818, EC 5.4.2.8). Catalysed by phosphomannomutase: pmmB (CRES_0387), pmmA (CRES_1729), pmmC (CRES_1767).
3. D-Mannose 1-phosphate => GDP-mannose. GTP + D-Mannose 1-phosphate <=> Diphosphate + GDP-mannose (R00885, EC 2.7.7.13). Catalysed by mannose-1-phosphate guanylyltransferase: CRES_1733.

UDP-Gal biosynthesis, Gal => UDP-Gal (module M00554, complete in this genome)
1. alpha-D-Galactose => alpha-D-Galactose 1-phosphate. ATP + alpha-D-Galactose <=> ADP + alpha-D-Galactose 1-phosphate (R01092, EC 2.7.1.6). Catalysed by galactokinase: galK (CRES_0195).
2. alpha-D-Galactose 1-phosphate => UDP-alpha-D-galactose. UDP-glucose + alpha-D-Galactose 1-phosphate <=> D-Glucose 1-phosphate + UDP-alpha-D-galactose (R00955, EC 2.7.7.12). Catalysed by UDPglucose--hexose-1-phosphate uridylyltransferase: galT (CRES_0194).

UDP-ManNAcA biosynthesis, UDP-GlcNAc => UDP-ManNAcA (module M01014, complete in this genome)
1. UDP-N-acetyl-alpha-D-glucosamine <=> UDP-N-acetyl-D-mannosamine (R00420, EC 5.1.3.14). Catalysed by UDP-N-acetylglucosamine 2-epimerase (non-hydrolysing): CRES_0581.
2. UDP-N-acetyl-D-mannosamine => UDP-N-acetyl-D-mannosaminouronate. UDP-N-acetyl-D-mannosamine + 2 NAD+ + H2O <=> UDP-N-acetyl-D-mannosaminouronate + 2 NADH + 2 H+ (R03317, EC 1.1.1.336). Catalysed by UDP-N-acetyl-D-mannosaminuronic acid dehydrogenase: CRES_0588.

UDP-Galf biosynthesis, UDP-Glc => UDP-Galf (module M01004, complete in this genome)
1. UDP-glucose <=> UDP-alpha-D-galactose (R00291, EC 5.1.3.2). Catalysed by UDP-glucose 4-epimerase: galE (CRES_0598).
2. UDP-alpha-D-galactose <=> UDP-alpha-D-galactofuranose (R00505, EC 5.4.99.9). Catalysed by UDP-galactopyranose mutase: glf (CRES_0526).

Further reactions
* UDP-glucose => UDP-glucuronate. UDP-glucose + H2O + 2 NAD+ <=> UDP-glucuronate + 2 NADH + 2 H+ (R00286, EC 1.1.1.22). Catalysed by UDPglucose 6-dehydrogenase: udgA (CRES_0596).
* D-Glucose 1-phosphate => ADP-glucose. ATP + D-Glucose 1-phosphate <=> Diphosphate + ADP-glucose (R00948, EC 2.7.7.27). Catalysed by glucose-1-phosphate adenylyltransferase: glgC (CRES_1458).
* alpha-D-Glucose 6-phosphate <=> D-Fructose 6-phosphate (R13199, EC 5.3.1.9). Catalysed by glucose-6-phosphate isomerase: pgi (CRES_0367).
* UDP-L-arabinose <=> UDP-L-arabinofuranose (R09009, EC 5.4.99.9). Catalysed by UDP-galactopyranose mutase: glf.

Modules complete in this genome
* UDP-Glc biosynthesis, Glc => UDP-Glc (M00549)
* UDP-Gal biosynthesis, Gal => UDP-Gal (M00554)
* dTDP-L-Rha biosynthesis, Glc-1P => dTDP-L-Rha (M00793)
* UDP-GlcNAc biosynthesis, prokaryotes, Fru-6P => UDP-GlcNAc (M00909)
* UDP-MurNAc biosynthesis, Fru-6P => UDP-MurNAc (M00995)
* UDP-ManNAcA biosynthesis, UDP-GlcNAc => UDP-ManNAcA (M01014)
* UDP-Galf biosynthesis, UDP-Glc => UDP-Galf (M01004)
* GDP-Man biosynthesis, Fru-6P => GDP-Man (M01000)
